A KEGG organism pathway
Organism: Marinobacter sp. CP1 (Prokaryotes > Bacteria > other Gammaproteobacteria > Marinobacter)
Projected from a reference pathway through KEGG orthologs, so not all of it need apply to this organism.
Only part of this genome's gene assignments is listed here.

Reaction sequence 1 (genes listed for only part of it):
1) Chorismate <=> 4-Hydroxybenzoate. 4-Hydroxybenzoate + Pyruvate <=> Chorismate (R01302, EC 4.1.3.40). Catalysed by chorismate lyase: ACP86_07300.
2) 4-Hydroxybenzoate + all-trans-Polyprenyl diphosphate => 4-Hydroxy-3-polyprenylbenzoate. all-trans-Polyprenyl diphosphate + 4-Hydroxybenzoate <=> 4-Hydroxy-3-polyprenylbenzoate + Diphosphate (R05000, EC 2.5.1.39). Catalysed by 4-hydroxybenzoate polyprenyltransferase: ubiA (ACP86_07305).
3) 4-Hydroxy-3-polyprenylbenzoate => 2-Polyprenylphenol. 2-Polyprenylphenol + CO2 <=> 4-Hydroxy-3-polyprenylbenzoate (R04985, EC 4.1.1.98). Catalysed by 4-hydroxy-3-polyprenylbenzoate decarboxylase: ACP86_12270; flavin prenyltransferase: ACP86_14500.
4) 2-Polyprenylphenol => 2-Polyprenyl-6-hydroxyphenol. 2-Polyprenylphenol + NADPH + H+ + Oxygen <=> 2-Polyprenyl-6-hydroxyphenol + NADP+ + H2O (R08768, EC 1.14.13.240). Catalysed by 2-polyprenylphenol 6-hydroxylase: ACP86_06550.
5) 2-Polyprenyl-6-hydroxyphenol => 2-Polyprenyl-6-methoxyphenol. 2-Polyprenyl-6-hydroxyphenol + S-Adenosyl-L-methionine <=> 2-Polyprenyl-6-methoxyphenol + S-Adenosyl-L-homocysteine (R08769, EC 2.1.1.222). Catalysed by 2-polyprenyl-6-hydroxyphenyl methylase / 3-demethylubiquinone-9 3-methyltransferase: ACP86_17125.
6) 2-Polyprenyl-6-methoxyphenol => 2-Methoxy-6-all-trans-polyprenyl-1,4-benzoquinol. Reaction R12658.
7) 2-Methoxy-6-all-trans-polyprenyl-1,4-benzoquinol => 5-Methoxy-2-methyl-3-(all-trans-polyprenyl)benzene-1,4-diol. S-Adenosyl-L-methionine + 2-Methoxy-6-all-trans-polyprenyl-1,4-benzoquinol <=> S-Adenosyl-L-homocysteine + 5-Methoxy-2-methyl-3-(all-trans-polyprenyl)benzene-1,4-diol (R09737, EC 2.1.1.201). Catalysed by demethylmenaquinone methyltransferase / 2-methoxy-6-polyprenyl-1,4-benzoquinol methylase: ubiE (ACP86_06500).
8) 5-Methoxy-2-methyl-3-(all-trans-polyprenyl)benzene-1,4-diol => 3-Demethylubiquinol. 5-Methoxy-2-methyl-3-(all-trans-polyprenyl)benzene-1,4-diol + Reduced acceptor + Oxygen <=> 3-Demethylubiquinol + Acceptor + H2O (R12067, EC 1.14.99.60). Catalysed by 3-demethoxyubiquinol 3-hydroxylase: ACP86_07440.
9) 3-Demethylubiquinol => Ubiquinol. S-Adenosyl-L-methionine + 3-Demethylubiquinol <=> S-Adenosyl-L-homocysteine + Ubiquinol (R12657, EC 2.1.1.64). Catalysed by 2-polyprenyl-6-hydroxyphenyl methylase / 3-demethylubiquinone-9 3-methyltransferase: ACP86_17125.

Further reactions:
1,4-Dihydroxy-2-naphthoyl-CoA => 1,4-Dihydroxy-2-naphthoate. 1,4-Dihydroxy-2-naphthoyl-CoA + H2O <=> 1,4-Dihydroxy-2-naphthoate + CoA (R07262, EC 3.1.2.28). Catalysed by 1,4-dihydroxy-2-naphthoyl-CoA hydrolase: ACP86_10800.
1,4-Dihydroxy-2-naphthoate + all-trans-Polyprenyl diphosphate => Demethylmenaquinol. all-trans-Polyprenyl diphosphate + 1,4-Dihydroxy-2-naphthoate <=> Demethylmenaquinol + Diphosphate + CO2 (R10757, EC 2.5.1.74). Catalysed by 1,4-dihydroxy-2-naphthoate polyprenyltransferase: ACP86_08310.
Demethylmenaquinol => Menaquinol. Demethylmenaquinol + S-Adenosyl-L-methionine <=> Menaquinol + S-Adenosyl-L-homocysteine (R09736, EC 2.1.1.163). Catalysed by demethylmenaquinone methyltransferase / 2-methoxy-6-polyprenyl-1,4-benzoquinol methylase: ubiE.
Phylloquinone => Phylloquinol. Phylloquinone + NADH + H+ <=> Phylloquinol + NAD+ (R03816, EC 1.6.5.2). Catalysed by NAD(P)H dehydrogenase (quinone): ACP86_05215, ACP86_17340.
Links 2-Polyprenyl-3-methyl-6-methoxy-1,4-benzoquinone and 2-Polyprenyl-3-methyl-5-hydroxy-6-methoxy-1,4-benzoquinone. 2-Polyprenyl-3-methyl-6-methoxy-1,4-benzoquinone + Reduced acceptor + Oxygen <=> 2-Polyprenyl-3-methyl-5-hydroxy-6-methoxy-1,4-benzoquinone + Acceptor + H2O (R08775, EC 1.14.13.-). Catalysed by 3-demethoxyubiquinol 3-hydroxylase: ACP86_07440.
Menaquinone => Menaquinol. Menaquinone + H+ + NADH <=> Menaquinol + NAD+ (R02964, EC 1.6.5.2). Catalysed by NAD(P)H dehydrogenase (quinone): ACP86_05215, ACP86_17340.
2-Polyprenyl-6-methoxy-1,4-benzoquinone + S-Adenosyl-L-methionine <=> 2-Polyprenyl-3-methyl-6-methoxy-1,4-benzoquinone + S-Adenosyl-L-homocysteine (R08774). Catalysed by demethylmenaquinone methyltransferase / 2-methoxy-6-polyprenyl-1,4-benzoquinol methylase: ubiE.

The pathway described above: Ubiquinone and other terpenoid-quinone biosynthesis - Marinobacter sp. CP1
KEGG pathway mari00130
Class: Metabolism > Metabolism of cofactors and vitamins

Modules complete in this genome:
Ubiquinone biosynthesis, prokaryotes, chorismate (+ polyprenyl-PP) => ubiquinol (M00117)
